One subsystem of SRR9220176.asm1 (Gibbons-Lab/2021_microbiome_course_data), a genome-scale metabolic model of an organism or community that the file does not name: 8 reactions and 2 genes.
The model file names no subsystems; reactions are grouped by the subsystem or pathway that their identifiers have in BiGG, VMH, KEGG or MetaCyc, so a group may be only a fragment of its pathway.

1. NADH hydratase
   H2O + NADH => (R)-NADHX  (cytosol)
   Genes: k141_313_50 (can also be spontaneous)

2. NADHX epimerase
   Adenosine 5'-(3-{5-[(2S)-5-carbamoyl-2-hydroxy-3,4-dihydropyridin-1-yl]-5-deoxy-?-D-ribofuranosyl} dihydrogen diphosphate) <=> (R)-NADHX  (cytosol)
   Genes: k141_175_11

3. NADH hydratase
   H2O + NADH => Adenosine 5'-(3-{5-[(2S)-5-carbamoyl-2-hydroxy-3,4-dihydropyridin-1-yl]-5-deoxy-?-D-ribofuranosyl} dihydrogen diphosphate)  (cytosol)
   Genes: k141_313_50 (can also be spontaneous)

4. NADHX dehydratase
   ADP + Adenosine 5'-(3-{5-[(2S)-5-carbamoyl-2-hydroxy-3,4-dihydropyridin-1-yl]-5-deoxy-?-D-ribofuranosyl} dihydrogen diphosphate) => AMP + H+ + NADH + Phosphate  (cytosol)
   Genes: k141_175_11

5. NADPH hydratase
   H2O + NADPH => (R)-NADPHX  (cytosol)
   Genes: k141_313_50 (can also be spontaneous)

6. NADPHX epimerase
   (R)-NADPHX <=> (S)-NADPHX  (cytosol)
   Genes: k141_175_11

7. NADPHX dehydratase
   ADP + (S)-NADPHX => AMP + H+ + NADPH + Phosphate  (cytosol)
   Genes: k141_175_11

8. NADPH hydratase
   H2O + NADPH => (S)-NADPHX  (cytosol)
   Genes: k141_313_50 (can also be spontaneous)

Subsystem: Metabolite Repair